Microbial metabolism in diverse environments - Cupriavidus sp. USMAHM13 (part 4 of 4)
KEGG pathway ccup01120
Organism: Cupriavidus sp. USMAHM13 (Prokaryotes > Bacteria > Betaproteobacteria > Cupriavidus)
The steps and any description are KEGG's general ones. This genome's genes are matched to them by orthology.

## Further reactions
  Chloroacetic acid <=> Glycolate. Chloroacetic acid + H2O <=> Glycolate + Hydrochloric acid (R05287, EC 3.8.1.2, 3.8.1.3). Catalysed by 2-haloacid dehalogenase: BKK81_13160, BKK81_31590, BKK81_31700; haloacetate dehalogenase: BKK81_03345, BKK81_03800.
  4-Methylmuconolactone <=> 3-Methyl-cis,cis-hexadienedioate (R05300, EC 5.5.1.1). Catalysed by muconate cycloisomerase: BKK81_23195, BKK81_28965.
  trans-1,3-Dichloropropene <=> trans-3-Chloro-2-propene-1-ol. trans-1,3-Dichloropropene + H2O <=> trans-3-Chloro-2-propene-1-ol + Hydrochloric acid (R05367, EC 3.8.1.5). Catalysed by haloalkane dehalogenase: BKK81_07705.
  trans-3-Chloro-2-propene-1-ol <=> trans-3-Chloroallyl aldehyde. trans-3-Chloro-2-propene-1-ol + NAD+ <=> trans-3-Chloroallyl aldehyde + NADH + H+ (R05233, EC 1.1.1.1). Catalysed by S-(hydroxymethyl)glutathione dehydrogenase / alcohol dehydrogenase: BKK81_23435, BKK81_30895, BKK81_32790; alcohol dehydrogenase, propanol-preferring: BKK81_14410, BKK81_25205.
  trans-3-Chloroallyl aldehyde <=> trans-3-Chloroacrylic acid. trans-3-Chloroallyl aldehyde + H2O <=> trans-3-Chloroacrylic acid + 2 H+ (R05237, EC 1.2.1.3). Catalysed by aldehyde dehydrogenase (NAD+): BKK81_06875, BKK81_10065.
  cis-1,3-Dichloropropene <=> cis-3-Chloro-2-propene-1-ol. cis-1,3-Dichloropropene + H2O <=> cis-3-Chloro-2-propene-1-ol + Hydrochloric acid (R05368, EC 3.8.1.5). Catalysed by haloalkane dehalogenase: BKK81_07705.
  cis-3-Chloro-2-propene-1-ol <=> cis-3-Chloroallyl aldehyde. cis-3-Chloro-2-propene-1-ol + NAD+ <=> cis-3-Chloroallyl aldehyde + NADH + H+ (R05234, EC 1.1.1.1). Catalysed by S-(hydroxymethyl)glutathione dehydrogenase / alcohol dehydrogenase: BKK81_23435, BKK81_30895, BKK81_32790; alcohol dehydrogenase, propanol-preferring: BKK81_14410, BKK81_25205.
  cis-3-Chloroallyl aldehyde <=> cis-3-Chloroacrylic acid. cis-3-Chloroallyl aldehyde + H2O <=> cis-3-Chloroacrylic acid + 2 H+ (R05238, EC 1.2.1.3). Catalysed by aldehyde dehydrogenase (NAD+): BKK81_06875, BKK81_10065.
  4-Hydroxyphthalate <=> 3-Hydroxybenzoate. 4-Hydroxyphthalate <=> 3-Hydroxybenzoate + CO2 (R05375, EC 4.1.1.55). Catalysed by 4,5-dihydroxyphthalate decarboxylase: BKK81_20070.
  1,3,4,6-Tetrachloro-1,4-cyclohexadiene <=> 2,4,5-Trichloro-2,5-cyclohexadiene-1-ol. 1,3,4,6-Tetrachloro-1,4-cyclohexadiene + H2O <=> 2,4,5-Trichloro-2,5-cyclohexadiene-1-ol + Hydrochloric acid (R05369, EC 3.8.1.5). Catalysed by haloalkane dehalogenase: BKK81_07705.
  2,4,5-Trichloro-2,5-cyclohexadiene-1-ol <=> 2,5-Dichloro-2,5-cyclohexadiene-1,4-diol. 2,4,5-Trichloro-2,5-cyclohexadiene-1-ol + H2O <=> 2,5-Dichloro-2,5-cyclohexadiene-1,4-diol + Hydrochloric acid (R05370, EC 3.8.1.5). Catalysed by haloalkane dehalogenase: BKK81_07705.
  Fluorene <=> Fluoren-9-ol. Fluorene + Oxygen + NADH + H+ <=> Fluoren-9-ol + NAD+ + H2O (R05422, EC 1.14.12.12, 1.14.12.-). Catalysed by naphthalene 1,2-dioxygenase ferredoxin component: BKK81_31205; naphthalene 1,2-dioxygenase ferredoxin reductase component: BKK81_31190.
  Fluorene <=> (+)-(3S,4R)-cis-3,4-Dihydroxy-3,4-dihydrofluorene. Fluorene + Oxygen + NADH + H+ <=> (+)-(3S,4R)-cis-3,4-Dihydroxy-3,4-dihydrofluorene + NAD+ (R05423, EC 1.14.12.12). Catalysed by naphthalene 1,2-dioxygenase ferredoxin component: BKK81_31205; naphthalene 1,2-dioxygenase ferredoxin reductase component: BKK81_31190.
  Ethylbenzene <=> Styrene. Ethylbenzene <=> Styrene + 2 H+ (R05424, EC 1.14.12.12). Catalysed by naphthalene 1,2-dioxygenase ferredoxin component: BKK81_31205; naphthalene 1,2-dioxygenase ferredoxin reductase component: BKK81_31190.
  3-Vinylcatechol <=> 2-Hydroxy-6-oxoocta-2,4,7-trienoate. 3-Vinylcatechol + Oxygen <=> 2-Hydroxy-6-oxoocta-2,4,7-trienoate (R05404, EC 1.13.11.2). Catalysed by catechol 2,3-dioxygenase: BKK81_27080.
  Phenylacetaldehyde <=> Phenylacetic acid. Phenylacetaldehyde + NAD+ + H2O <=> Phenylacetic acid + NADH + H+ (R02536, EC 1.2.1.39). Catalysed by phenylacetaldehyde dehydrogenase: BKK81_18970.
  Ethylbenzene <=> (S)-1-Phenylethanol. Ethylbenzene + Oxygen + NADH + H+ <=> (S)-1-Phenylethanol + NAD+ + H2O (R05425, EC 1.14.12.12). Catalysed by naphthalene 1,2-dioxygenase ferredoxin component: BKK81_31205; naphthalene 1,2-dioxygenase ferredoxin reductase component: BKK81_31190.
  Acetophenone <=> 2-Hydroxyacetophenone. 2 Acetophenone + Oxygen <=> 2 2-Hydroxyacetophenone (R05427, EC 1.14.12.12). Catalysed by naphthalene 1,2-dioxygenase ferredoxin component: BKK81_31205; naphthalene 1,2-dioxygenase ferredoxin reductase component: BKK81_31190.
  Benzoylacetyl-CoA <=> Benzoyl-CoA. Benzoylacetyl-CoA + CoA <=> Benzoyl-CoA + Acetyl-CoA (R05506, EC 2.3.1.16). Catalysed by acetyl-CoA acyltransferase: BKK81_18560, BKK81_26115, BKK81_30830, BKK81_04675, BKK81_08025.
  (S)-1-Phenylethanol <=> Acetophenone. (S)-1-Phenylethanol + Oxygen + NADH + H+ <=> Acetophenone + NAD+ + 2 H2O (R05426, EC 1.14.12.12). Catalysed by naphthalene 1,2-dioxygenase ferredoxin component: BKK81_31205; naphthalene 1,2-dioxygenase ferredoxin reductase component: BKK81_31190.
  3-(2,3-Dihydroxyphenyl)propanoate <=> 2-Hydroxy-6-oxonona-2,4-diene-1,9-dioate. 3-(2,3-Dihydroxyphenyl)propanoate + Oxygen <=> 2-Hydroxy-6-oxonona-2,4-diene-1,9-dioate (R04376, EC 1.13.11.16). Catalysed by 2,3-dihydroxyphenylpropionate 1,2-dioxygenase: mhpB.
  3-(3-Hydroxyphenyl)propanoic acid <=> 3-(2,3-Dihydroxyphenyl)propanoate. 3-(3-Hydroxyphenyl)propanoic acid + Oxygen + NADH + H+ <=> 3-(2,3-Dihydroxyphenyl)propanoate + H2O + NAD+ (R06786, EC 1.14.13.127). Catalysed by 3-(3-hydroxy-phenyl)propionate hydroxylase: BKK81_18745, BKK81_21915, BKK81_23890.
  Ethylbenzene <=> cis-1,2-Dihydro-3-ethylcatechol. Ethylbenzene + Oxygen + NADH + H+ <=> cis-1,2-Dihydro-3-ethylcatechol + NAD+ (R05440, EC 1.14.12.-). Catalysed by ethylbenzene dioxygenase subunit alpha: BKK81_23735; ethylbenzene dioxygenase subunit beta: BKK81_23740.
  4-Chlorocatechol <=> 3-Chloro-cis,cis-muconate. 4-Chlorocatechol + Oxygen <=> 3-Chloro-cis,cis-muconate (R04258, EC 1.13.11.1). Catalysed by catechol 1,2-dioxygenase: BKK81_02115, BKK81_23200.
  4-Chlorocatechol <=> 5-Chloro-2-hydroxymuconic semialdehyde. 4-Chlorocatechol + Oxygen <=> 5-Chloro-2-hydroxymuconic semialdehyde (R05406, EC 1.13.11.2). Catalysed by catechol 2,3-dioxygenase: BKK81_27080.
  Lactoyl-CoA <=> (S)-Lactate. Lactoyl-CoA + Acetate <=> (S)-Lactate + Acetyl-CoA (R05508, EC 2.8.3.1). Catalysed by propionate CoA-transferase: BKK81_15290, BKK81_25525.
  cis-2-Chloro-4-carboxymethylenebut-2-en-1,4-olide <=> 2-Chloromaleylacetate. cis-2-Chloro-4-carboxymethylenebut-2-en-1,4-olide + H2O <=> 2-Chloromaleylacetate (R05511, EC 3.1.1.45). Catalysed by carboxymethylenebutenolidase: BKK81_00485, BKK81_05250, BKK81_15375, BKK81_20975.
  trans-4-Carboxymethylenebut-2-en-4-olide <=> 2-Maleylacetate. trans-4-Carboxymethylenebut-2-en-4-olide + H2O <=> 2-Maleylacetate (R06838, EC 3.1.1.45). Catalysed by carboxymethylenebutenolidase: BKK81_00485, BKK81_05250, BKK81_15375, BKK81_20975.
  Ferulate <=> Feruloyl-CoA. Ferulate + CoA + ATP <=> Feruloyl-CoA + Products of ATP breakdown (R05744, EC 6.2.1.34). Catalysed by trans-feruloyl-CoA synthase: BKK81_23765, BKK81_29975.
  N-Cyclohexylformamide <=> Cyclohexyl isocyanide. N-Cyclohexylformamide <=> Cyclohexyl isocyanide + H2O (R05771, EC 4.2.1.103). Catalysed by cyclohexyl-isocyanide hydratase: BKK81_24965.
  2,5-Dichloro-carboxymethylenebut-2-en-4-olide <=> 2,5-Dichloro-4-oxohex-2-enedioate. 2,5-Dichloro-carboxymethylenebut-2-en-4-olide + H2O <=> 2,5-Dichloro-4-oxohex-2-enedioate (R06835, EC 3.1.1.45). Catalysed by carboxymethylenebutenolidase: BKK81_00485, BKK81_05250, BKK81_15375, BKK81_20975.
  2,5-Dichloro-4-oxohex-2-enedioate <=> 2-Chloro-3-oxoadipate. 2,5-Dichloro-4-oxohex-2-enedioate + 2 NADH + 2 H+ <=> 2-Chloro-3-oxoadipate + Hydrochloric acid + 2 NAD+ (R06848, EC 1.3.1.32). Catalysed by maleylacetate reductase: BKK81_27530.
  4-Hydroxyphenacyl alcohol <=> 4-Hydroxybenzoate. 4-Hydroxyphenacyl alcohol + Oxygen <=> 4-Hydroxybenzoate + Formate (R01305, EC 1.13.11.41). Catalysed by 2,4'-dihydroxyacetophenone dioxygenase: BKK81_20040.
  1-Methylnaphthalene <=> cis-1,2-Dihydroxy-1,2-dihydro-8-methylnaphthalene. 1-Methylnaphthalene + Oxygen + NADH + H+ <=> cis-1,2-Dihydroxy-1,2-dihydro-8-methylnaphthalene + NAD+ (R06909, EC 1.14.12.12). Catalysed by naphthalene 1,2-dioxygenase ferredoxin component: BKK81_31205; naphthalene 1,2-dioxygenase ferredoxin reductase component: BKK81_31190.
  1-Hydroxymethylnaphthalene <=> 1-Naphthaldehyde. 1-Hydroxymethylnaphthalene + NAD+ <=> 1-Naphthaldehyde + NADH + H+ (R06917, EC 1.1.1.1). Catalysed by S-(hydroxymethyl)glutathione dehydrogenase / alcohol dehydrogenase: BKK81_23435, BKK81_30895, BKK81_32790; alcohol dehydrogenase, propanol-preferring: BKK81_14410, BKK81_25205.
  (2-Naphthyl)methanol <=> 2-Naphthaldehyde. (2-Naphthyl)methanol + NAD+ <=> 2-Naphthaldehyde + NADH + H+ (R06927, EC 1.1.1.1). Catalysed by S-(hydroxymethyl)glutathione dehydrogenase / alcohol dehydrogenase: BKK81_23435, BKK81_30895, BKK81_32790; alcohol dehydrogenase, propanol-preferring: BKK81_14410, BKK81_25205.
  (2-Naphthyl)methanol <=> cis-1,2-Dihydroxy-1,2-dihydro-7-hydroxymethylnaphthalene. (2-Naphthyl)methanol + Oxygen + NADH + H+ <=> cis-1,2-Dihydroxy-1,2-dihydro-7-hydroxymethylnaphthalene + NAD+ (R06930, EC 1.14.12.12). Catalysed by naphthalene 1,2-dioxygenase ferredoxin component: BKK81_31205; naphthalene 1,2-dioxygenase ferredoxin reductase component: BKK81_31190.
  2-Methylnaphthalene <=> cis-1,2-Dihydroxy-1,2-dihydro-7-methylnaphthalene. 2-Methylnaphthalene + Oxygen + NADH + H+ <=> cis-1,2-Dihydroxy-1,2-dihydro-7-methylnaphthalene + NAD+ (R06937, EC 1.14.12.12). Catalysed by naphthalene 1,2-dioxygenase ferredoxin component: BKK81_31205; naphthalene 1,2-dioxygenase ferredoxin reductase component: BKK81_31190.
  Phenylacetonitrile <=> 2-Phenylacetamide. Phenylacetonitrile + H2O <=> 2-Phenylacetamide (R07854, EC 4.2.1.84). Catalysed by nitrile hydratase subunit alpha: BKK81_18935; nitrile hydratase subunit beta: BKK81_18940.
  2-Phenylacetamide <=> Phenylacetic acid. 2-Phenylacetamide + H2O <=> Phenylacetic acid + Ammonia (R02540, EC 3.5.1.4). Catalysed by amidase: BKK81_00005, BKK81_04500, BKK81_10075, BKK81_11570, BKK81_18370, BKK81_19055, BKK81_22815, BKK81_22980, BKK81_28165, BKK81_29485, BKK81_31630, BKK81_32725.
  Phenylacetonitrile <=> Phenylacetic acid. Phenylacetonitrile + 2 H2O <=> Phenylacetic acid + Ammonia (R07855, EC 3.5.5.1). Catalysed by nitrilase: BKK81_25795.
  alpha-Oxo-benzeneacetic acid <=> Benzaldehyde. alpha-Oxo-benzeneacetic acid <=> Benzaldehyde + CO2 (R01764, EC 4.1.1.7). Catalysed by benzoylformate decarboxylase: BKK81_11775.
  beta-1,2,3,4,5,6-Hexachlorocyclohexane <=> beta-2,3,4,5,6-Pentachlorocyclohexanol. beta-1,2,3,4,5,6-Hexachlorocyclohexane + H2O <=> beta-2,3,4,5,6-Pentachlorocyclohexanol + Hydrochloric acid (R07669, EC 3.8.1.5). Catalysed by haloalkane dehalogenase: BKK81_07705.
  beta-2,3,4,5,6-Pentachlorocyclohexanol <=> beta-2,3,5,6-Tetrachloro-1,4-cyclohexanediol. beta-2,3,4,5,6-Pentachlorocyclohexanol + H2O <=> beta-2,3,5,6-Tetrachloro-1,4-cyclohexanediol + Hydrochloric acid (R07670, EC 3.8.1.5). Catalysed by haloalkane dehalogenase: BKK81_07705.
  Anthracene <=> Anthracene-cis-1,2-dihydrodiol. Anthracene + Oxygen + NADH + H+ <=> Anthracene-cis-1,2-dihydrodiol + NAD+ (R07704, EC 1.14.12.12). Catalysed by naphthalene 1,2-dioxygenase ferredoxin component: BKK81_31205; naphthalene 1,2-dioxygenase ferredoxin reductase component: BKK81_31190.
  Nitrobenzene <=> Catechol. Nitrobenzene + Oxygen + NADH + H+ <=> Catechol + Nitrite + NAD+ (R07706, EC 1.14.12.23). Catalysed by naphthalene 1,2-dioxygenase ferredoxin component: BKK81_31205; naphthalene 1,2-dioxygenase ferredoxin reductase component: BKK81_31190.
  Bromoxynil <=> 3,5-Dibromo-4-hydroxybenzamide. Bromoxynil + H2O <=> 3,5-Dibromo-4-hydroxybenzamide (R07780, EC 4.2.1.84). Catalysed by nitrile hydratase subunit alpha: BKK81_18935; nitrile hydratase subunit beta: BKK81_18940.
  Thiobenzamide <=> Thiobenzamide S-oxide. Thiobenzamide + Oxygen + NADPH + H+ <=> Thiobenzamide S-oxide + NADP+ + H2O (R07836, EC 1.14.13.-). Catalysed by monooxygenase: BKK81_30910.
  Thiobenzamide S-oxide <=> Thiobenzamide S,S-dioxide. Thiobenzamide S-oxide + NADPH + H+ + Oxygen <=> Thiobenzamide S,S-dioxide + NADP+ + H2O (R07837, EC 1.14.13.-). Catalysed by monooxygenase: BKK81_30910.
  Benzonitrile <=> Benzoate. Benzonitrile + 2 H2O <=> Benzoate + Ammonia (R05591, EC 3.5.5.1). Catalysed by nitrilase: BKK81_25795.
  Benzonitrile <=> Benzamide. Benzonitrile + H2O <=> Benzamide (R05596, EC 4.2.1.84). Catalysed by nitrile hydratase subunit alpha: BKK81_18935; nitrile hydratase subunit beta: BKK81_18940.
  Benzamide <=> Benzoate. Benzamide + H2O <=> Benzoate + Ammonia (R05590, EC 3.5.1.4). Catalysed by amidase: BKK81_00005, BKK81_04500, BKK81_10075, BKK81_11570, BKK81_18370, BKK81_19055, BKK81_22815, BKK81_22980, BKK81_28165, BKK81_29485, BKK81_31630, BKK81_32725.
  Trinitrotoluene <=> 4-Hydroxylamino-2,6-dinitrotoluene. Trinitrotoluene + 2 NADPH + 2 H+ <=> 4-Hydroxylamino-2,6-dinitrotoluene + 2 NADP+ + H2O (R08014, EC 1.-.-.-). Catalysed by N-ethylmaleimide reductase: BKK81_10360, BKK81_10375, BKK81_24785.
  Trinitrotoluene <=> 4-Hydroxylamino-2,6-dinitrotoluene. Trinitrotoluene + 2 NADH + 2 H+ <=> 4-Hydroxylamino-2,6-dinitrotoluene + 2 NAD+ + H2O (R08017, EC 1.-.-.-). Catalysed by N-ethylmaleimide reductase: BKK81_10360, BKK81_10375, BKK81_24785.
  Trinitrotoluene <=> 2-Hydroxylamino-4,6-dinitrotoluene. Trinitrotoluene + 2 NADH + 2 H+ <=> 2-Hydroxylamino-4,6-dinitrotoluene + 2 NAD+ + H2O (R08042, EC 1.-.-.-). Catalysed by N-ethylmaleimide reductase: BKK81_10360, BKK81_10375, BKK81_24785.
  Citronellyl-CoA <=> Geranoyl-CoA. Citronellyl-CoA + Acceptor <=> Geranoyl-CoA + Reduced acceptor (R08089, EC 1.3.99.-). Catalysed by citronellyl-CoA dehydrogenase: BKK81_08305, BKK81_27000.
  2-Fluorobenzoate <=> 2-Fluorocyclohexadiene-cis,cis-1,2-diol-1-carboxylate. 2-Fluorobenzoate + NADH + H+ + Oxygen <=> 2-Fluorocyclohexadiene-cis,cis-1,2-diol-1-carboxylate + NAD+ (R08100, EC 1.14.12.10). Catalysed by benzoate/toluate 1,2-dioxygenase subunit alpha: BKK81_23205; benzoate/toluate 1,2-dioxygenase subunit beta: BKK81_23210; benzoate/toluate 1,2-dioxygenase reductase component: BKK81_23215.
  2-Fluorobenzoate <=> 6-Fluorocyclohexadiene-cis,cis-1,2-diol-1-carboxylate. 2-Fluorobenzoate + NADH + H+ + Oxygen <=> 6-Fluorocyclohexadiene-cis,cis-1,2-diol-1-carboxylate + NAD+ (R08101, EC 1.14.12.10). Catalysed by benzoate/toluate 1,2-dioxygenase subunit alpha: BKK81_23205; benzoate/toluate 1,2-dioxygenase subunit beta: BKK81_23210; benzoate/toluate 1,2-dioxygenase reductase component: BKK81_23215.
  3-Fluorocatechol <=> 2-Fluoro-cis,cis-muconate. 3-Fluorocatechol + Oxygen <=> 2-Fluoro-cis,cis-muconate (R08114, EC 1.13.11.1). Catalysed by catechol 1,2-dioxygenase: BKK81_02115, BKK81_23200.
  5-Fluoromuconolactone <=> 2-Maleylacetate. 5-Fluoromuconolactone + H2O <=> 2-Maleylacetate + Hydrofluoric acid (R08120, EC 3.1.1.45). Catalysed by carboxymethylenebutenolidase: BKK81_00485, BKK81_05250, BKK81_15375, BKK81_20975.
  4-Fluorocatechol <=> 3-Fluoro-cis,cis-muconate. 4-Fluorocatechol + Oxygen <=> 3-Fluoro-cis,cis-muconate (R08115, EC 1.13.11.1). Catalysed by catechol 1,2-dioxygenase: BKK81_02115, BKK81_23200.
  3-Fluoro-cis,cis-muconate <=> 4-Fluoromuconolactone (R08116, EC 5.5.1.1). Catalysed by muconate cycloisomerase: BKK81_23195, BKK81_28965.
  4-Fluoromuconolactone <=> 2-Maleylacetate. 4-Fluoromuconolactone + H2O <=> 2-Maleylacetate + Hydrofluoric acid (R08121, EC 3.1.1.45). Catalysed by carboxymethylenebutenolidase: BKK81_00485, BKK81_05250, BKK81_15375, BKK81_20975.
  3-Fluorobenzoate <=> 3-Fluorocyclohexadiene-cis,cis-1,2-diol-1-carboxylate. 3-Fluorobenzoate + NADH + Oxygen + H+ <=> 3-Fluorocyclohexadiene-cis,cis-1,2-diol-1-carboxylate + NAD+ (R08108, EC 1.14.12.10). Catalysed by benzoate/toluate 1,2-dioxygenase subunit alpha: BKK81_23205; benzoate/toluate 1,2-dioxygenase subunit beta: BKK81_23210; benzoate/toluate 1,2-dioxygenase reductase component: BKK81_23215.
  3-Fluorocyclohexadiene-cis,cis-1,2-diol-1-carboxylate <=> 3-Fluorocatechol. 3-Fluorocyclohexadiene-cis,cis-1,2-diol-1-carboxylate + NAD+ <=> 3-Fluorocatechol + NADH + CO2 + H+ (R08111, EC 1.3.1.25). Catalysed by dihydroxycyclohexadiene carboxylate dehydrogenase: benD.
  3-Fluorobenzoate <=> 5-Fluorocyclohexadiene-cis,cis-1,2-diol-1-carboxylate. 3-Fluorobenzoate + NADH + H+ + Oxygen <=> 5-Fluorocyclohexadiene-cis,cis-1,2-diol-1-carboxylate + NAD+ (R08109, EC 1.14.12.10). Catalysed by benzoate/toluate 1,2-dioxygenase subunit alpha: BKK81_23205; benzoate/toluate 1,2-dioxygenase subunit beta: BKK81_23210; benzoate/toluate 1,2-dioxygenase reductase component: BKK81_23215.
  5-Fluorocyclohexadiene-cis,cis-1,2-diol-1-carboxylate <=> 4-Fluorocatechol. 5-Fluorocyclohexadiene-cis,cis-1,2-diol-1-carboxylate + NAD+ <=> 4-Fluorocatechol + NADH + CO2 + H+ (R08112, EC 1.3.1.25). Catalysed by dihydroxycyclohexadiene carboxylate dehydrogenase: benD.
  4-Fluorobenzoate <=> 4-Fluorocyclohexadiene-cis,cis-1,2-diol-1-carboxylate. 4-Fluorobenzoate + NADH + H+ + Oxygen <=> 4-Fluorocyclohexadiene-cis,cis-1,2-diol-1-carboxylate + NAD+ (R08110, EC 1.14.12.10). Catalysed by benzoate/toluate 1,2-dioxygenase subunit alpha: BKK81_23205; benzoate/toluate 1,2-dioxygenase subunit beta: BKK81_23210; benzoate/toluate 1,2-dioxygenase reductase component: BKK81_23215.
  4-Fluorocyclohexadiene-cis,cis-1,2-diol-1-carboxylate <=> 4-Fluorocatechol. 4-Fluorocyclohexadiene-cis,cis-1,2-diol-1-carboxylate + NAD+ <=> 4-Fluorocatechol + NADH + CO2 + H+ (R08113, EC 1.3.1.25). Catalysed by dihydroxycyclohexadiene carboxylate dehydrogenase: benD.
  L-Fucose <=> L-Fucono-1,5-lactone. L-Fucose + NAD+ <=> L-Fucono-1,5-lactone + NADH + H+ (R08926, EC 1.1.1.122). Catalysed by D-threo-aldose 1-dehydrogenase: BKK81_10365.
  Tetrachlorocatechol <=> Tetrachloro-cis,cis-muconate. Tetrachlorocatechol + Oxygen <=> Tetrachloro-cis,cis-muconate (R09134, EC 1.13.11.1). Catalysed by catechol 1,2-dioxygenase: BKK81_02115, BKK81_23200.
  2,3,5-Trichlorodienelactone <=> 2,3,5-Trichloromaleylacetate. 2,3,5-Trichlorodienelactone + H2O <=> 2,3,5-Trichloromaleylacetate (R09136, EC 3.1.1.45). Catalysed by carboxymethylenebutenolidase: BKK81_00485, BKK81_05250, BKK81_15375, BKK81_20975.
  2,3,5-Trichloromaleylacetate <=> 2,4-Dichloro-3-oxoadipate. 2,3,5-Trichloromaleylacetate + 2 NADH + 2 H+ <=> 2,4-Dichloro-3-oxoadipate + 2 NAD+ + Hydrochloric acid (R09137, EC 1.3.1.32). Catalysed by maleylacetate reductase: BKK81_27530.
  2,3,5-Trichloromaleylacetate <=> 2,4-Dichloro-3-oxoadipate. 2,3,5-Trichloromaleylacetate + 2 NADPH + 2 H+ <=> 2,4-Dichloro-3-oxoadipate + 2 NADP+ + Hydrochloric acid (R09138, EC 1.3.1.32). Catalysed by maleylacetate reductase: BKK81_27530.
  Benzo[a]pyrene <=> Benzo[a]pyrene-cis-9,10-dihydrodiol. Benzo[a]pyrene + Oxygen + NADH + H+ <=> Benzo[a]pyrene-cis-9,10-dihydrodiol + NAD+ (R09159, EC 1.14.12.12). Catalysed by naphthalene 1,2-dioxygenase ferredoxin component: BKK81_31205; naphthalene 1,2-dioxygenase ferredoxin reductase component: BKK81_31190.
  3-Chloro-2-methyldienelactone <=> 3-Chloro-2-methylmaleylacetate. 3-Chloro-2-methyldienelactone + H2O <=> 3-Chloro-2-methylmaleylacetate (R09220, EC 3.1.1.45). Catalysed by carboxymethylenebutenolidase: BKK81_00485, BKK81_05250, BKK81_15375, BKK81_20975.
  2-Chloro-5-methyl-cis-dienelactone <=> 2-Chloro-5-methylmaleylacetate. 2-Chloro-5-methyl-cis-dienelactone + H2O <=> 2-Chloro-5-methylmaleylacetate (R09222, EC 3.1.1.45). Catalysed by carboxymethylenebutenolidase: BKK81_00485, BKK81_05250, BKK81_15375, BKK81_20975.
  2-Chloro-5-methylmaleylacetate <=> 5-Methylmaleylacetate. 2-Chloro-5-methylmaleylacetate + NADH + H+ <=> 5-Methylmaleylacetate + NAD+ + Hydrochloric acid (R09223, EC 1.3.1.32). Catalysed by maleylacetate reductase: BKK81_27530.
  5-Methylmaleylacetate <=> 2-Methyl-3-oxoadipate. 5-Methylmaleylacetate + NADH + H+ <=> 2-Methyl-3-oxoadipate + NAD+ (R09224, EC 1.3.1.32). Catalysed by maleylacetate reductase: BKK81_27530.
  2,4-Dinitrotoluene <=> 4-Methyl-5-nitrocatechol. 2,4-Dinitrotoluene + NADH + Oxygen + H+ <=> 4-Methyl-5-nitrocatechol + NAD+ + Nitrite (R09233, EC 1.14.12.24). Catalysed by naphthalene 1,2-dioxygenase ferredoxin component: BKK81_31205; naphthalene 1,2-dioxygenase ferredoxin reductase component: BKK81_31190.
  3-O-Methylgallate <=> 2-Pyrone-4,6-dicarboxylate. 3-O-Methylgallate + Oxygen <=> 2-Pyrone-4,6-dicarboxylate + Methanol (R04280, EC 1.13.11.8). Catalysed by protocatechuate 4,5-dioxygenase, beta chain: BKK81_23725.
  Gallate <=> (1E)-4-Oxobut-1-ene-1,2,4-tricarboxylate. Gallate + Oxygen <=> (1E)-4-Oxobut-1-ene-1,2,4-tricarboxylate (R09565, EC 1.13.11.8). Catalysed by protocatechuate 4,5-dioxygenase, beta chain: BKK81_23725.
  3-O-Methylgallate <=> 4-Carboxy-2-hydroxy-6-methoxy-6-oxohexa-2,4-dienoate. 3-O-Methylgallate + Oxygen <=> 4-Carboxy-2-hydroxy-6-methoxy-6-oxohexa-2,4-dienoate (R09272, EC 1.13.11.8). Catalysed by protocatechuate 4,5-dioxygenase, beta chain: BKK81_23725.
  5,5'-Dehydrodivanillate <=> 2,2',3-Trihydroxy-3'-methoxy-5,5'-dicarboxybiphenyl. 5,5'-Dehydrodivanillate + Oxygen + NADPH + H+ <=> 2,2',3-Trihydroxy-3'-methoxy-5,5'-dicarboxybiphenyl + NADP+ + H2O + Formaldehyde (R09275). Catalysed by 5,5'-dehydrodivanillate O-demethylase oxygenase subunit: BKK81_29825.
  3-Hydroxyaminophenol <=> Aminohydroquinone (R06988, EC 5.4.4.3). Catalysed by 3-(hydroxyamino)phenol mutase: BKK81_13680.
  3-Hydroxyaminophenol <=> 4-Aminocatechol (R09284, EC 5.4.4.3). Catalysed by 3-(hydroxyamino)phenol mutase: BKK81_13680.
  Ethanol <=> Acetaldehyde. Ethanol + Ubiquinone <=> Acetaldehyde + Ubiquinol (R09479, EC 1.1.5.5). Catalysed by alcohol dehydrogenase (quinone), cytochrome c subunit: BKK81_10845.
  Methanesulfonic acid <=> Sulfite. Methanesulfonic acid + NADH + H+ + Oxygen <=> Formaldehyde + NAD+ + Sulfite + H2O (R09513, EC 1.14.13.111). Catalysed by toluene monooxygenase electron transfer component: BKK81_02070.
  3,4-Didehydroadipyl-CoA semialdehyde <=> 3,4-Didehydroadipyl-CoA. 3,4-Didehydroadipyl-CoA semialdehyde + NADP+ + H2O <=> 3,4-Didehydroadipyl-CoA + NADPH + H+ (R09554, EC 1.2.1.77). Catalysed by 3,4-dehydroadipyl-CoA semialdehyde dehydrogenase: BKK81_26765.
  (R)-Lactate <=> Methylglyoxal. (R)-Lactate <=> Methylglyoxal + H2O (R09796, EC 4.2.1.130). Catalysed by D-lactate dehydratase / protein deglycase: BKK81_33095.
  Methanesulfonic acid <=> Sulfite. Methanesulfonic acid + Reduced FMN + Oxygen <=> FMN + Sulfite + H2O + Formaldehyde (R10206, EC 1.14.14.34, 1.14.14.5). Catalysed by FMN reductase: BKK81_10570, BKK81_11805, BKK81_29130; alkanesulfonate monooxygenase: BKK81_10620, BKK81_13270.
  Oxamate <=> Ammonia + Oxalate. Oxamate + H2O <=> Oxalate + Ammonia (R11617, EC 3.5.1.126). Catalysed by oxamate amidohydrolase: BKK81_32215.
  3,24-Dioxocholest-4-en-26-oyl-CoA <=> 3-Oxochol-4-en-24-oyl-CoA. 3,24-Dioxocholest-4-en-26-oyl-CoA + CoA <=> 3-Oxochol-4-en-24-oyl-CoA + Propanoyl-CoA (R13467, EC 2.3.1.16). Catalysed by acetyl-CoA acyltransferase: BKK81_18560, BKK81_26115, BKK81_30830, BKK81_04675, BKK81_08025.
  3,22-Dioxochol-4-en-24-oyl-CoA <=> 3-Oxopregnene-20-carboxyl-CoA. 3,22-Dioxochol-4-en-24-oyl-CoA + CoA <=> 3-Oxopregnene-20-carboxyl-CoA + Acetyl-CoA (R13471, EC 2.3.1.16). Catalysed by acetyl-CoA acyltransferase: BKK81_18560, BKK81_26115, BKK81_30830, BKK81_04675, BKK81_08025.
  3-[(3aS,4S,5R,7aS)-5-Hydroxy-7a-methyl-1-oxooctahydro-1H-inden-4-yl]-3-oxopropanoyl-CoA <=> (3aS,4S,5R,7aS)-5-Hydroxy-7a-methyl-1-oxooctahydro-1H-indene-4-carboxyl-CoA + Acetyl-CoA. 3-[(3aS,4S,5R,7aS)-5-Hydroxy-7a-methyl-1-oxooctahydro-1H-inden-4-yl]-3-oxopropanoyl-CoA + CoA <=> (3aS,4S,5R,7aS)-5-Hydroxy-7a-methyl-1-oxooctahydro-1H-indene-4-carboxyl-CoA + Acetyl-CoA (R13479, EC 2.3.1.16). Catalysed by acetyl-CoA acyltransferase: BKK81_18560, BKK81_26115, BKK81_30830, BKK81_04675, BKK81_08025.
  9-Carboxy-6-methyl-3,7-dioxononanoyl-CoA <=> 7-Carboxy-4-methyl-5-oxoheptanoyl-CoA. 9-Carboxy-6-methyl-3,7-dioxononanoyl-CoA + CoA <=> 7-Carboxy-4-methyl-5-oxoheptanoyl-CoA + Acetyl-CoA (R13483, EC 2.3.1.16). Catalysed by acetyl-CoA acyltransferase: BKK81_18560, BKK81_26115, BKK81_30830, BKK81_04675, BKK81_08025.

## Other genes on the map
  BKK81_08645: ferredoxin, 2Fe-2S type, ISC system [K04755]
  BKK81_10575: dimethyl sulfone monooxygenase SfnG [K17228; EC 1.14.14.35]

## Modules complete in this genome
  Pentose phosphate pathway, non-oxidative phase, fructose-6P => ribose-5P (M00007)
  Entner-Doudoroff pathway, glucose-6P => glyceraldehyde-3P + pyruvate (M00008)
  Homoprotocatechuate degradation, homoprotocatechuate => 2-oxohept-3-enedioate (M00533)
  Trans-cinnamate degradation, trans-cinnamate => acetyl-CoA (M00545)
  Benzene degradation, benzene => catechol (M00548)
  Benzoate degradation, benzoate => catechol / methylbenzoate => methylcatechol (M00551)
  Sulfur oxidation, SOX system, thiosulfate => sulfate (M00595)
  Nicotinate degradation, nicotinate => fumarate (M00622)
  Catechol ortho-cleavage, catechol => 3-oxoadipate (M00568)
  Catechol meta-cleavage, catechol => acetyl-CoA / 4-methylcatechol => propanoyl-CoA (M00569)
  Phosphate acetyltransferase-acetate kinase pathway, acetyl-CoA => acetate (M00579)
  CAM (Crassulacean acid metabolism), dark (M00168)
  Salicylate degradation, salicylate => gentisate (M00638)
  Sulfide oxidation, sulfide => sulfur (M00985)
  Methylcitrate cycle (M00982)

## Related pathways
  Glycolysis / Gluconeogenesis; Citrate cycle (TCA cycle); Pentose phosphate pathway; Fructose and mannose metabolism; Ascorbate and aldarate metabolism; Purine metabolism; Glycine, serine and threonine metabolism; Lysine biosynthesis; Lysine degradation; Tyrosine metabolism; Phenylalanine metabolism; Chlorocyclohexane and chlorobenzene degradation; Benzoate degradation; Fluorobenzoate degradation; Phosphonate and phosphinate metabolism; Inositol phosphate metabolism; Pyruvate metabolism; Dioxin degradation; Xylene degradation; Toluene degradation; Polycyclic aromatic hydrocarbon degradation; Chloroalkane and chloroalkene degradation; Naphthalene degradation; Aminobenzoate degradation; Glyoxylate and dicarboxylate metabolism; Nitrotoluene degradation; Ethylbenzene degradation; Styrene degradation; Methane metabolism; Carbon fixation in photosynthetic organisms; Vitamin B6 metabolism; Nicotinate and nicotinamide metabolism; Pinene, camphor and geraniol degradation; Nitrogen metabolism; Sulfur metabolism; Caprolactam degradation; Steroid degradation
